One subsystem of Path2Models BMID000000140339, a genome-scale metabolic model of Methanohalophilus mahii (strain ATCC 35705 / DSM 5219 / SLP): 16 reactions and 13 genes.
The model assigns no subsystems; reactions are grouped by the KEGG pathway of their KEGG reaction, so a group may be only a fragment of its pathway. Arrows are two-way because the pipeline did not curate directions.

1. 5,10-Methylenetetrahydrofolate:dUMP C-methyltransferase, EC 2.1.1.45
   (6R)-5,10-methylenetetrahydrofolate + dUMP <=> dTMP + dihydrofolate(2-)  (intracellular)
   Genes: MMAH_RS02905 [Mmah_0577] or MetaCyc_GHP5_594_MONOMER

2. 5,10-Methylenetetrahydrofolate:glycine hydroxymethyltransferase, EC 2.1.2.1
   (6R)-5,10-methylenetetrahydrofolate + H2O + glycine <=> L-serine + (6S)-5,6,7,8-tetrahydrofolate  (intracellular)
   Genes: glyA [Mmah_1915] or MetaCyc_GHP5_1972_MONOMER

3. 10-Formyltetrahydrofolate:5'-phosphoribosylglycinamide formyltransferase, EC 2.1.2.2
   H(+) + N(2)-formyl-N(1)-(5-phospho-D-ribosyl)glycinamide(2-) + (6S)-5,6,7,8-tetrahydrofolate <=> 10-formyltetrahydrofolate(2-) + N(1)-(5-phospho-D-ribosyl)glycinamide(1-)  (intracellular)
   Genes: purN [Mmah_1916] or purH [Mmah_0142] or MetaCyc_GHP5_1973_MONOMER

4. 10-Formyltetrahydrofolate:5'-phosphoribosyl-5-amino-4-imidazolecarboxamide formyltransferase, EC 2.1.2.3
   10-formyltetrahydrofolate(2-) + 5-amino-1-(5-phospho-D-ribosyl)imidazole-4-carboxamide(2-) <=> 5-formamido-1-(5-phospho-D-ribosyl)imidazole-4-carboxamide(2-) + (6S)-5,6,7,8-tetrahydrofolate  (intracellular)
   Genes: purH [Mmah_0142] or MMAH_RS00130 [Mmah_0026] or MMAH_RS06985 [Mmah_1404] or purN [Mmah_1916]

5. R04326, EC 2.1.2.2
   H2O + N(1)-(5-phospho-D-ribosyl)glycinamide(1-) + (6R)-5,10-methenyltetrahydrofolate <=> 2 H(+) + N(2)-formyl-N(1)-(5-phospho-D-ribosyl)glycinamide(2-) + (6S)-5,6,7,8-tetrahydrofolate  (intracellular)
   Genes: purN [Mmah_1916]

6. 5-Methyltetrahydrofolate:L-homocysteine S-methyltransferase, EC 2.1.1.13, 2.1.1.14
   L-methionine zwitterion + (6S)-5,6,7,8-tetrahydrofolate <=> homocysteine zwitterion + 5-methyltetrahydrofolate(2-)  (intracellular)
   Genes: MMAH_RS00045 [Mmah_0009]

7. Trimethylsulfonium:tetrahydrofolate N-methyltransferase, EC 2.1.1.19
   H(+) + 5-methyltetrahydrofolate(2-) + dimethyl sulfide <=> trimethylsulfonium + (6S)-5,6,7,8-tetrahydrofolate  (intracellular)

8. 5,10-Methylenetetrahydrofolate:D-alanine 2-hydroxymethyltransferase, EC 2.1.2.7
   D-alanine zwitterion + (6R)-5,10-methylenetetrahydrofolate + H2O <=> 2-methylserine zwitterion + (6S)-5,6,7,8-tetrahydrofolate  (intracellular)
   Genes: glyA [Mmah_1915]

9. S-aminomethyldihydrolipoylprotein:(6S)-tetrahydrofolate aminomethyltransferase (ammonia-forming), EC 2.1.2.10
   NH4(+) + dihydrolipoylprotein + (6R)-5,10-methylenetetrahydrofolate <=> (6S)-5,6,7,8-tetrahydrofolate + S(8)-aminomethyldihydrolipoylprotein  (intracellular)
   Genes: glyA [Mmah_1915]

10. Formate:tetrahydrofolate ligase (ADP-forming), EC 3.5.4.9, 6.3.4.3
   ATP + formate + (6S)-5,6,7,8-tetrahydrofolate <=> 10-formyltetrahydrofolate(2-) + ADP + phosphate  (intracellular)
   Genes: purH [Mmah_0142] or purN [Mmah_1916] or MetaCyc_GHP5_1971_MONOMER

11. 5,10-Methenyltetrahydrofolate 5-hydrolase (decyclizing), EC 3.5.4.9, 6.3.4.3
   H2O + (6R)-5,10-methenyltetrahydrofolate <=> H(+) + 10-formyltetrahydrofolate(2-)  (intracellular)
   Genes: MMAH_RS09555 [Mmah_1914] or MetaCyc_GHP5_1971_MONOMER

12. 10-Formyltetrahydrofolate amidohydrolase, EC 3.5.1.10
   H2O + 10-formyltetrahydrofolate(2-) <=> H(+) + formate + (6S)-5,6,7,8-tetrahydrofolate  (intracellular)
   Genes: MetaCyc_GHP5_1973_MONOMER

13. 5-methyltetrahydrofolate:NAD+ oxidoreductase, EC 1.5.1.20
   H(+) + NADH(2-) + (6R)-5,10-methylenetetrahydrofolate <=> 5-methyltetrahydrofolate(2-) + NAD(+)  (intracellular)
   Genes: MetaCyc_GHP5_1967_MONOMER

14. 5-methyltetrahydrofolate:ferredoxin oxidoreductase, EC 1.5.7.1
   2 H(+) + 2 reduced ferredoxin + (6R)-5,10-methylenetetrahydrofolate <=> 2 oxidized ferredoxin + 5-methyltetrahydrofolate(2-)  (intracellular)
   Genes: MetaCyc_GHP5_1967_MONOMER

15. 5,10-methylenetetrahydrofolate:NAD+ oxidoreductase, EC 1.5.1.15, 1.5.1.5
   (6R)-5,10-methylenetetrahydrofolate + NAD(+) <=> NADH(2-) + (6R)-5,10-methenyltetrahydrofolate  (intracellular)
   Genes: MMAH_RS09555 [Mmah_1914] or MetaCyc_GHP5_1971_MONOMER

16. 5,10-methylenetetrahydrofolate:NADP+ oxidoreductase, EC 1.5.1.5
   (6R)-5,10-methylenetetrahydrofolate + NADP(+) <=> (6R)-5,10-methenyltetrahydrofolate + NADPH  (intracellular)
   Genes: MMAH_RS09555 [Mmah_1914] or MetaCyc_GHP5_1971_MONOMER

Genes: purN, purH, MetaCyc_GHP5_1973_MONOMER, MMAH_RS00130, MMAH_RS06985, MMAH_RS02905, MetaCyc_GHP5_594_MONOMER, glyA, MetaCyc_GHP5_1972_MONOMER, MMAH_RS09555, MetaCyc_GHP5_1971_MONOMER, MMAH_RS00045, MetaCyc_GHP5_1967_MONOMER

Subsystem: One carbon pool by folate